Glycerophospholipid metabolism in Lacticaseibacillus casei DSM 20011 = JCM 1134 = ATCC 393
Subsystem of 219334.4 (emmamglass/ProbioticsAndWomensHealth), a genome-scale metabolic model of Lacticaseibacillus casei DSM 20011 = JCM 1134 = ATCC 393. It holds 13 reactions and 12 genes.
The model file names no subsystems; reactions are grouped by the subsystem or pathway that their identifiers have in BiGG, VMH, KEGG or MetaCyc, so a group may be only a fragment of its pathway.
The model names genes by KEGG entries, such as lro:LOCK900_0743. These are probably homologs, not this organism's own genes.

1. Glycerophosphodiester phosphodiesterase (Glycerophosphoethanolamine), EC 3.1.4.2, 3.1.4.46
   Glycerophosphoethanolamine + H2O => Aminoethanol + H+ + Glycerol-3-phosphate  (cytosol)
   Genes: lro:LOCK900_0743 or lro:LOCK900_1733

2. Glycerol-3-Phosphate Oxidase, EC 1.1.3.21
   Glycerol-3-phosphate + O2 => H2O2 + Glycerone-phosphate  (cytosol)
   Genes: lro:LOCK900_0586

3. 1.1.1.8-RXN, EC 1.1.1.94
   NAD + Glycerol-3-phosphate <=> NADH + H+ + Glycerone-phosphate  (cytosol)
   Genes: lrh:LGG_00919

4. Glycerol-3-Phosphate Dehydrogenase (Nad(P)+)-(Nadp), EC 1.1.1.94
   NADP + Glycerol-3-phosphate <=> NADPH + H+ + Glycerone-phosphate  (cytosol)
   Genes: lrh:LGG_00919

5. CDPdiacylglycerol:sn-glycerol-3-phosphate 3-phosphatidyltransferase, EC 2.7.8.5
   Glycerol-3-phosphate + CDP-diacylglycerol <=> CMP + H+ + Phosphatidylglycerophosphate  (cytosol)
   Genes: lra:LRHK_914

6. Phosphatidylglycerophosphate phosphohydrolase, EC 3.1.3.27
   Phosphatidylglycerophosphate + H2O <=> Phosphate + Phosphatidylglycerol  (cytosol)
   Genes: bpu:BPUM_2891 or pit:PIN17_A0288

7. cardiolipin synthase, EC 2.7.8.-
   2 Phosphatidylglycerol <=> Cardiolipin + Glycerol  (cytosol)
   Genes: lrh:LGG_01274 or lro:LOCK900_1444

8. CTP:sn-glycerol-3-phosphate cytidylyltransferase, EC 2.7.7.39
   CTP + Glycerol-3-phosphate <=> CDPglycerol + PPi  (cytosol)

9. Phosphatidylethanolamine phosphatidohydrolase, EC 3.1.4.4
   Phosphatidylethanolamine + H2O <=> H+ + Aminoethanol + 1,2-diacyl-sn-glycerol 3-phosphate  (cytosol)
   Genes: nja:NSJP_1157

10. Phosphatidylcholine phosphatidohydrolase, EC 3.1.4.4
   Lecithin + H2O <=> H+ + Choline + 1,2-diacyl-sn-glycerol 3-phosphate  (cytosol)
   Genes: nja:NSJP_1157

11. CTP:phosphatidate cytidyltransferase, EC 2.7.7.41
   CTP + 1,2-diacyl-sn-glycerol 3-phosphate <=> CDP-diacylglycerol + PPi  (cytosol)
   Genes: lrh:LGG_01620

12. Sn-Glycero-3-Phosphocholine Glycerophosphohydrolase, EC 3.1.4.2, 3.1.4.46
   Glycerophosphocholine + H2O => Choline + H+ + Glycerol-3-phosphate  (cytosol)
   Genes: lro:LOCK900_0743 or lro:LOCK900_1733

13. Phsophatidyl-L-serine carboxy-lyase, EC 4.1.1.65
   ps_BS + H+ <=> CO2 + Phosphatidylethanolamine  (cytosol)
   Genes: tpar:AV541_04870

Genes: lro:LOCK900_0586, lrh:LGG_01274, lro:LOCK900_1444, lro:LOCK900_0743, lro:LOCK900_1733, nja:NSJP_1157, lrh:LGG_00919, lrh:LGG_01620, bpu:BPUM_2891, pit:PIN17_A0288, lra:LRHK_914, tpar:AV541_04870